Lactobacillus pontis DSM 8475 (Tjmoutinho/Lactobacillus): Pantothenate and CoA biosynthesis
Organism: Limosilactobacillus pontis DSM 8475
11 reactions and 6 genes.
The model file names no subsystems; reactions are grouped by the subsystem or pathway that their identifiers have in BiGG, VMH, KEGG or MetaCyc, so a group may be only a fragment of its pathway.

1. 2,3-Dihydroxy-3-methylbutanoate hydro-lyase (rxn00898_c), EC 4.2.1.9
   2,3-Dihydroxy-isovalerate -> H2O + 3-Methyl-2-oxobutanoate  (cytosol)
   Genes: 1423794_._3_._peg_._1652

2. 5,10-Methylenetetrahydrofolate:3-methyl-2-oxobutanoate hydroxymethyltransferase (rxn00912_c), EC 2.1.2.11
   H2O + 3-Methyl-2-oxobutanoate + 5-10-Methylenetetrahydrofolate <-> Tetrahydrofolate + 2-Dehydropantoate  (cytosol)
   Genes: 1423794_._3_._peg_._1468

3. ATP:pantothenate 4'-phosphotransferase (rxn12510_c), EC 2.7.1.33
   ATP + PAN <-> ADP + H+ + 4-phosphopantothenate  (cytosol)
   Genes: 1423794_._3_._peg_._1060 or 1423794_._3_._peg_._1060

4. (R)-4'-Phosphopantothenate:L-cysteine ligase (rxn09177_c), EC 6.3.2.5
   CTP + L-Cysteine + 4-phosphopantothenate -> PPi + CMP + 2 H+ + (R)-4'-Phosphopantothenoyl-L-cysteine  (cytosol)
   Genes: 1423794_._3_._peg_._1224

5. ATP:pantothenate 4'-phosphotransferase (rxn03047_c), EC 2.7.1.33
   ATP + N-Pantothenoylcysteine <-> ADP + H+ + (R)-4'-Phosphopantothenoyl-L-cysteine  (cytosol)
   Genes: 1423794_._3_._peg_._1060

6. N-[(R)-4'-Phosphopantothenoyl]-L-cysteine carboxy-lyase (rxn02341_c), EC 4.1.1.36
   H+ + (R)-4'-Phosphopantothenoyl-L-cysteine -> CO2 + Phosphopantetheine  (cytosol)
   Genes: 1423794_._3_._peg_._1224 and 1423794_._3_._peg_._1224

7. ATP:pantetheine-4'-phosphate adenylyltransferase (rxn02175_c), EC 2.7.7.3
   ATP + Phosphopantetheine <-> PPi + Dephospho-CoA  (cytosol)
   Genes: 1423794_._3_._peg_._787

8. ATP:dephospho-CoA 3'-phosphotransferase (rxn00100_c), EC 2.7.1.24
   ATP + Dephospho-CoA -> ADP + CoA + H+  (cytosol)
   Genes: 1423794_._3_._peg_._1561

9. ATP:pantothenate 4'-phosphotransferase (rxn02128_c), EC 2.7.1.33, 2.7.1.34
   ATP + Pantetheine <-> ADP + H+ + Phosphopantetheine  (cytosol)
   Genes: 1423794_._3_._peg_._1060

10. [Acyl-carrier-protein] 4'-pantetheine-phosphohydrolase (rxn06022_c), EC 3.1.4.14
   2 H+ + Phosphopantetheine + apo-ACP -> H2O + ACP  (cytosol)

11. (R)-4'-Phosphopantothenate:L-cysteine ligase (rxn12512_c), EC 6.3.2.5, 6.3.2.51
   ATP + L-Cysteine + 4-phosphopantothenate -> PPi + AMP + 2 H+ + (R)-4'-Phosphopantothenoyl-L-cysteine  (cytosol)
   Genes: 1423794_._3_._peg_._1224

Genes: 1423794_._3_._peg_._1224, 1423794_._3_._peg_._1652, 1423794_._3_._peg_._1561, 1423794_._3_._peg_._787, 1423794_._3_._peg_._1060, 1423794_._3_._peg_._1468